EMBL GEMs Bacillus licheniformis DSM 13 ATCC 14580 ATCC 14580 DSM 13: Lipids
Organism: Bacillus licheniformis DSM 13 ATCC 14580 ATCC 14580 DSM 13
7 reactions and 16 genes.
The model file names no subsystems; reactions are grouped by the subsystem or pathway that their identifiers have in BiGG, VMH, KEGG or MetaCyc, so a group may be only a fragment of its pathway.

1. Acetyl CoA C acyltransferase  decanoyl CoA (ACACT5r_1), EC 2.3.1.16
   Acetyl-CoA + Decanoyl CoA <-> 3-Oxododecanoyl-CoA + CoA  (cytosol)
   Genes: SR852_RS07645

2. Acetyl CoA C acyltransferase  dodecanoyl CoA (ACACT6r_1)
   Acetyl-CoA + Dodecanoyl CoA n C120CoA <-> 3-Oxotetradecanoyl-CoA + CoA  (cytosol)
   Genes: SR852_RS07645

3. Acyl CoA dehydrogenase  2 methylbutnoyl CoA (ACOAD20), EC 1.3.99.2
   O2 + 2 2-Methylbutanoyl-CoA -> 2 H2O + 2 Trans-2-Methylbut-2-enoyl-CoA  (cytosol)
   Genes: SR852_RS07650 or SR852_RS14180 or SR852_RS00365

4. Acyl CoA dehydrogenase  decanoyl CoA (ACOAD4_1), EC 1.1.1, 1.3.99.3
   NAD+ + Decanoyl CoA <-> Trans-Dec-2-enoyl-CoA + H+ + NADH  (cytosol)
   Genes: SR852_RS05170 or SR852_RS05165

5. Acyl CoA dehydrogenase  dodecanoyl CoA (ACOAD5_1)
   NAD+ + Dodecanoyl CoA n C120CoA <-> H+ + NADH + Trans Dodec 2 enoyl CoA  (cytosol)
   Genes: SR852_RS05170 or SR852_RS05165

6. 3 hydroxyacyl CoA dehydrogenase (HACOADr)
   NAD+ + 3-Hydroxy-2-methylpropanoate -> H+ + NADH + S Methylmalonate semialdehyde  (cytosol)
   Genes: WP_085959964.1

7. B-ketoacyl synthetase (n-C14:0) (KAS2), EC 2.3.1.41
   Acetyl-CoA + 17 H+ + 6 Malonyl-CoA + 12 NADPH -> 6 CO2 + 7 CoA + 5 H2O + 12 NADP+ + Tetradecanoate (n-C14:0)  (cytosol)
   Genes: (WP_003178994.1 and fabI and fabD and fabG and fabF and SR852_RS18845) or (fabL and fabD and fabG and fabZ and fabF and SR852_RS19495)